ER (cumbof/muODE): L-homoserine biosynthesis
Organism: an organism or community that the file does not name
4 reactions and 3 genes.

reaction | equation | compartment | EC | gene rule | PMID
ATP:L-aspartate 4-phosphotransferase | ATP + L-Aspartate <=> ADP + 4-Phospho-L-aspartate | cytosol | 2.7.2.4 | CP001107_1_2474 | -
L-Aspartate-4-semialdehyde:NADP+ oxidoreductase (phosphorylating) | Phosphate + NADP + L-Aspartate4-semialdehyde <=> H+ + NADPH + 4-Phospho-L-aspartate | cytosol | 1.2.1.11 | CP001107_1_1911 | -
L-Homoserine:NAD+ oxidoreductase | H+ + NADH + L-Aspartate4-semialdehyde => NAD + L-Homoserine | cytosol | 1.1.1.3 | CP001107_1_628 | -
L-Homoserine:NADP+ oxidoreductase | H+ + NADPH + L-Aspartate4-semialdehyde => NADP + L-Homoserine | cytosol | 1.1.1.3 | CP001107_1_628 | -